Cardiolipin Biosynthesis CL(i-14:0/i-16:0/17:0/18:0) (SMP0569808, PW603303)

Organism: Bos taurus
Category: Metabolite Pathway / Metabolic
Propagated by homology from SMP0446294

Description
Cardiolipin (CL) is an important component of the inner mitochondrial membrane where it constitutes about 20% of the total lipid composition. It is essential for the optimal function of numerous enzymes that are involved in mitochondrial energy metabolism (Wikipedia). Cardiolipin biosynthesis occurs mainly in the mitochondria, but there also exists an alternative synthesis route for CDP-diacylglycerol that takes place in the endoplasmic reticulum. This second route may supplement this pathway. All membrane-localized enzymes are coloured dark green in the image. First, dihydroxyacetone phosphate (or glycerone phosphate) from glycolysis is used by the cytosolic enzyme glycerol-3-phosphate dehydrogenase [NAD(+)] to synthesize sn-glycerol 3-phosphate. Second, the mitochondrial outer membrane enzyme glycerol-3-phosphate acyltransferase esterifies an acyl-group to the sn-1 position of sn-glycerol 3-phosphate to form 1-acyl-sn-glycerol 3-phosphate (lysophosphatidic acid or LPA). Third, the enzyme 1-acyl-sn-glycerol-3-phosphate acyltransferase converts LPA into phosphatidic acid (PA or 1,2-diacyl-sn-glycerol 3-phosphate) by esterifying an acyl-group to the sn-2 position of the glycerol backbone. PA is then transferred to the inner mitochondrial membrane to continue cardiolipin synthesis. Fourth, magnesium-dependent phosphatidate cytidylyltransferase catalyzes the conversion of PA into CDP-diacylglycerol. Fifth, CDP-diacylglycerol--glycerol-3-phosphate 3-phosphatidyltransferase synthesizes phosphatidylglycerophosphate (PGP). Sixth, phosphatidylglycerophosphatase and protein-tyrosine phosphatase dephosphorylates PGP to form phosphatidylglycerol (PG). Last, cardiolipin synthase catalyzes the synthesis of cardiolipin by transferring a phosphatidyl group from a second CDP-diacylglycerol to PG. It requires a divalent metal cation cofactor.

Reactions among these elements
1. Dihydroxyacetone phosphate + NADH => Glycerol 3-phosphate + NAD; catalyst: Glycerol-3-phosphate dehydrogenase [NAD(+)], cytoplasmic (GPD1)
2. Isotetradecanoyl-CoA + Glycerol 3-phosphate => Coenzyme A + LysoPA(i-14:0/0:0); catalyst: Glycerol-3-phosphate acyltransferase
3. LysoPA(i-14:0/0:0) + Isohexadecanoyl-CoA => PA(i-14:0/i-16:0) + Coenzyme A; catalyst: 1-Acyl-sn-glycerol-3-phosphate acyltransferase epsilon
4. Cytidine triphosphate + PA(i-14:0/i-16:0) => Pyrophosphate + CDP-DG(i-14:0/i-16:0); catalyst: Phosphatidate cytidylyltransferase 2
5. CDP-DG(i-14:0/i-16:0) + Glycerol 3-phosphate => PGP(i-14:0/i-16:0) + Cytidine monophosphate; catalyst: CDP-diacylglycerol--glycerol-3-phosphate 3-phosphatidyltransferase, mitochondrial

Proteins
Glycerol-3-phosphate dehydrogenase [NAD(+)], cytoplasmic (GPD1, Q5EA88); Glycerol-3-phosphate dehydrogenase [NAD(+)], cytoplasmic (GPD1, Q2HJE6); Phosphatidate cytidylyltransferase 2 (CDS2, A0JNC1); CDP-diacylglycerol--glycerol-3-phosphate 3-phosphatidyltransferase, mitochondrial (PGS1, Q2KJ28); Glycerol-3-phosphate acyltransferase; 1-Acyl-sn-glycerol-3-phosphate acyltransferase epsilon; Phosphatidylglycerophosphatase and protein-tyrosine phosphatase 1; Cardiolipin synthase

Genes in the diagram
GPAM, AGPAT4, PTPMT1, CRLS1

Metabolites
CDP-DG(i-14:0/i-16:0); Coenzyme A; Cytidine monophosphate; Cytidine triphosphate; Dihydroxyacetone phosphate; Glycerol 3-phosphate; Hydrogen Ion; Isohexadecanoyl-CoA; Isotetradecanoyl-CoA; LysoPA(i-14:0/0:0); NAD; NADH; PA(i-14:0/i-16:0); PG(16:0/16:0); PGP(i-14:0/i-16:0); Phosphate; Pyrophosphate; Water

References
PMID 16305752, PMID 16276094, PMID 19393038